Porphyrin and chlorophyll metabolism in Hominimerdicola alba 7 = DSM 20455
Subsystem of KBase model GCF_000179635.2, a genome-scale metabolic model of Hominimerdicola alba 7 = DSM 20455. It holds 19 reactions and 3 genes.
The model file names no subsystems; reactions are grouped by the subsystem or pathway that their identifiers have in BiGG, VMH, KEGG or MetaCyc, so a group may be only a fragment of its pathway.

- ATP + (R)-1-Aminopropan-2-yl phosphate + Adenosylcobyric acid ⇌ ADP + Phosphate + H+ + Adenosyl cobinamide phosphate in the cytosol. adenosylcobyric acid:(R)-1-aminopropan-2-yl phosphate ligase (EC 6.3.1.10), encoded by RUMAL_RS16235.
- GTP + Adenosyl cobinamide phosphate → PPi + H+ + Adenosylcobinamide-GDP in the cytosol. Adenosyl cobinamide phosphate guanyltransferase (EC 2.7.7.62), no gene assigned.
- alpha-Ribazole + Adenosylcobinamide-GDP → H+ + GMP + Calomide in the cytosol. Adenosylcobalamin 5'-phosphate synthase (EC 2.7.8.26), no gene assigned.
- ATP + L-Glutamate + tRNA-Glu → PPi + AMP + H+ + L-Glutamyl-tRNA-Glu in the cytosol. L-Glutamate:tRNA(Glu) ligase (AMP-forming) (EC 6.1.1.17, 6.1.1.24), encoded by RUMAL_RS18735.
- ATP + 1-Aminopropan-2-ol + Adenosylcobyric acid ⇌ ADP + Phosphate + H+ + Adenosyl cobinamide in the cytosol. adenosylcobyric acid:(R)-1-aminopropan-2-ol ligase (ADP-forming) (EC 6.3.1.10), encoded by RUMAL_RS16235.
- ATP + Adenosyl cobinamide → ADP + H+ + Adenosyl cobinamide phosphate in the cytosol. Adenosyl cobinamide kinase (EC 2.7.1.156), no gene assigned.
- Nicotinate ribonucleotide + Dimethylbenzimidazole → H+ + Niacin + alpha-Ribazole 5'-phosphate in the cytosol. Nicotinate-nucleotide:dimethylbenzimidazole phospho-D-ribosyltransferase (EC 2.4.2.21), no gene assigned.
- H2O + alpha-Ribazole 5'-phosphate → Phosphate + alpha-Ribazole in the cytosol. alpha-ribazole 5-phosphate phosphatase (EC 3.1.3.73), encoded by RUMAL_RS00700.
- 2 5-Aminolevulinate → 2 H2O + H+ + Porphobilinogen in the cytosol. 5-aminolevulinate hydro-lyase (adding 5-aminolevulinate and cyclizing; porphobilinogen-forming) (EC 4.2.1.24), no gene assigned.
- H2O + 4 Porphobilinogen → 4 NH3 + Hydroxymethylbilane in the cytosol. porphobilinogen:(4-[2-carboxyethyl]-3-[carboxymethyl]pyrrol-2-yl)methyltransferase (hydrolysing) (EC 2.5.1.61, 4.3.1.8), no gene assigned.
- Hydroxymethylbilane → H2O + UroporphyrinogenIII in the cytosol. Hydroxymethylbilane hydro-lyase(cyclizing) (EC 4.2.1.75), no gene assigned.
- 2 S-Adenosyl-L-methionine + UroporphyrinogenIII → 2 S-Adenosyl-homocysteine + H+ + Precorrin 2 in the cytosol. S-Adenosyl-L-methionine:uroporphyrin-III C-methyltransferase (EC 2.1.1.107), no gene assigned.
- NAD + Precorrin 2 → NADH + 2 H+ + Sirohydrochlorin in the cytosol. S-Adenosyl-L-methionine:uroporphyrin-III C-methyltransferase (EC 1.3.1.76), no gene assigned.
- Sirohydrochlorin + Fe2+ → 2 H+ + Siroheme in the cytosol. S-Adenosyl-L-methionine:uroporphyrin-III C-methyltransferase (EC 4.99.1.4), no gene assigned.
- 4 H+ + UroporphyrinogenIII → 4 CO2 + CoproporphyrinogenIII in the cytosol. Uroporphyrinogen-III carboxy-lyase (EC 4.1.1.37), no gene assigned.
- O2 + 2 H+ + CoproporphyrinogenIII → 2 H2O + 2 CO2 + ProtoporphyrinogenIX in the cytosol. Coproporphyrinogen:oxygen oxidoreductase(decarboxylating) (EC 1.3.3.3), no gene assigned.
- 3 O2 + 2 ProtoporphyrinogenIX → 6 H2O + 2 Protoporphyrin in the cytosol. Protoporphyrinogen-IX:oxygen oxidoreductase (EC 1.3.3.4), no gene assigned.
- Protoporphyrin + Fe2+ → Heme + 2 H+ in the cytosol. protoheme ferro-lyase (protoporphyrin-forming) (EC 4.99.1.1), no gene assigned.
- ATP + H+ + Cobinamide → Triphosphate + Adenosyl cobinamide in the cytosol. ATP:cobinamide Cobeta-adenosyltransferase (EC 2.5.1.17), no gene assigned.

Genes: RUMAL_RS16235, RUMAL_RS18735, RUMAL_RS00700